Purine synthesis in Klebsiella pneumoniae subsp pneumoniae KPNIH14
Subsystem of AGORA2 Klebsiella pneumoniae subsp pneumoniae KPNIH14, a genome-scale metabolic model of Klebsiella pneumoniae subsp pneumoniae KPNIH14, version 2.01. It holds 13 reactions and 19 genes.
Reactions are grouped by the subsystem they have in other AGORA2 strains.

1. adenylsuccinate lyase (ADSL1r), EC 4.3.2.2
   N6-(1,2-Dicarboxyethyl)-AMP <=> AMP + Fumarate  (cytoplasm)
   Genes: WP_004150804.1 or KPNIH14_RS11680 or WP_004150804.1 or KPNIH14_RS11680
   Rhea 16856; KEGG R01083; MetaNetX MNXR95493

2. adenylosuccinate lyase (ADSL2r), EC 4.3.2.2
   (S)-2-[5-Amino-1-(5-phospho-D-ribosyl)imidazole-4-carboxamido]succinate <=> 5-Amino-1-(5-Phospho-D-ribosyl)imidazole-4-carboxamide + Fumarate  (cytoplasm)
   Genes: KPNIH14_RS11680 or WP_004150804.1 or WP_004150804.1 or KPNIH14_RS11680
   MetaNetX MNXR95494

3. Phosphoribosylaminoimidazolecarboxamide Formyltransferase (AICART), EC 2.1.2.3
   10-Formyltetrahydrofolate + 5-Amino-1-(5-Phospho-D-ribosyl)imidazole-4-carboxamide <=> 5-Formamido-1-(5-phospho-D-ribosyl)imidazole-4-carboxamide + 5,6,7,8-Tetrahydrofolate  (cytoplasm)
   Genes: KPNIH14_RS04275 and KPNIH14_RS04275
   Rhea 22195; KEGG R04560; MetaNetX MNXR95639

4. IMP Cyclohydrolase (IMPC), EC 2.1.2.3, 3.5.4.10
   H2O + IMP <=> 5-Formamido-1-(5-phospho-D-ribosyl)imidazole-4-carboxamide  (cytoplasm)
   Genes: KPNIH14_RS04275 and KPNIH14_RS04275
   Rhea 18448; KEGG R01127; MetaNetX MNXR100783

5. Glutamine Phosphoribosyldiphosphate Amidotransferase (GLUPRT), EC 2.4.2.14
   L-glutamine + H2O + 5-Phospho-alpha-D-ribose 1-diphosphate => L-glutamate + Diphosphate + 5-Phospho-beta-D-ribosylamine  (cytoplasm)
   Genes: KPNIH14_RS17655 or WP_002913213.1 or KPNIH14_RS05825
   Rhea 14908; KEGG R01072; MetaNetX MNXR100287

6. phosphoribosylglycinamide synthetase (PRAGS), EC 6.3.4.13
   ATP + Glycine + 5-Phospho-beta-D-ribosylamine => ADP + N1-(5-Phospho-D-ribosyl)glycinamide + H+ + phosphate  (cytoplasm)
   Genes: KPNIH14_RS04280 or WP_002884357.1
   MetaNetX MNXR69784

7. phosphoribosylglycinamide formyltransferase, irreversible (GARFTi), EC 2.1.2.2
   10-Formyltetrahydrofolate + N1-(5-Phospho-D-ribosyl)glycinamide => N2-Formyl-N1-(5-phospho-D-ribosyl)glycinamide + H+ + 5,6,7,8-Tetrahydrofolate  (cytoplasm)
   Genes: WP_004152007.1 or KPNIH14_RS17060 or KPNIH14_RS17060 or WP_004152007.1
   MetaNetX MNXR2551

8. Phosphoribosylformylglycinamidine Synthase (PRFGS), EC 6.3.5.3
   ATP + N2-Formyl-N1-(5-phospho-D-ribosyl)glycinamide + L-glutamine + H2O => ADP + 2-(Formamido)-N1-(5-phospho-D-ribosyl)acetamidine + L-glutamate + H+ + phosphate  (cytoplasm)
   Genes: KPNIH14_RS02700 and KPNIH14_RS02700 and unknown gene
   MetaNetX MNXR103165

9. phosphoribosylaminoimidazole synthase (PRAIS), EC 6.3.3.1
   ATP + 2-(Formamido)-N1-(5-phospho-D-ribosyl)acetamidine => ADP + 5-amino-1-(5-phospho-D-ribosyl)imidazole + 2 H+ + phosphate  (cytoplasm)
   Genes: WP_002913836.1 or KPNIH14_RS17065 or WP_002913836.1 or KPNIH14_RS17065
   MetaNetX MNXR103157

10. Phosphoribosylaminoimidazole carboxylase (AIRC4), EC 4.1.1.21
   5-amino-1-(5-phospho-D-ribosyl)imidazole + ATP + Bicarbonate => 5-amino-1-(5-phospho-D-ribosyl)imidazole-4-carboxylate + ADP + H+ + phosphate  (cytoplasm)
   Genes: KPNIH14_RS26865 and KPNIH14_RS26860
   MetaNetX MNXR79878

11. phosphoribosylaminoimidazolesuccinocarboxamide synthase (PRASCSi), EC 6.3.2.6
   5-amino-1-(5-phospho-D-ribosyl)imidazole-4-carboxylate + L-aspartate + ATP => (S)-2-[5-Amino-1-(5-phospho-D-ribosyl)imidazole-4-carboxamido]succinate + ADP + H+ + phosphate  (cytoplasm)
   Genes: KPNIH14_RS17135 or KPNIH14_RS17065 or WP_002913836.1
   MetaNetX MNXR103158

12. GAR transformylase-T (GART), EC 2.1.2.-
   ATP + Formate + N1-(5-Phospho-D-ribosyl)glycinamide => ADP + N2-Formyl-N1-(5-phospho-D-ribosyl)glycinamide + H+ + phosphate  (cytoplasm)
   Genes: WP_004151450.1 or KPNIH14_RS21060
   MetaNetX MNXR2552

13. Insosine Kinase (INSK), EC 2.7.1.73
   ATP + Inosine => ADP + H+ + IMP  (cytoplasm)
   Genes: KPNIH14_RS26770
   Rhea 21143; KEGG R01131; MetaNetX MNXR100845